GDP-glucose biosynthesis in an organism or community that the file does not name
Subsystem of Rectum.out.p_ctg.gfa.seq.fa.len.circular.fa.143 (ParkinsonLab/ChickenGIT_modeling), a genome-scale metabolic model of an organism or community that the file does not name. It holds 5 reactions and 1 gene.

- Glucose-1-phosphate <=> D-glucose-6-phosphate in the cytosol. alpha-D-Glucose 1-phosphate 1,6-phosphomutase (EC 5.4.2.2, 2.7.5.1), encoded by Rectum_out_p_ctg_gfa_seq_fa_len_circular_1515842_1517401. KEGG R08639; MetaNetX MNXR102548.
- Ribose 1-phosphate <=> ribose-5-phosphate in the cytosol. D-Ribose 1,5-phosphomutase (EC 5.4.2.2, 2.7.5.1), encoded by Rectum_out_p_ctg_gfa_seq_fa_len_circular_1515842_1517401. MetaNetX MNXR106810.
- alpha-D-Hexose 1-phosphate <=> alpha-D-Hexose 6-phosphate in the cytosol. alpha-D-Hexose 1-phosphate 1,6-phosphomutase (EC 5.4.2.2, 2.7.5.1), encoded by Rectum_out_p_ctg_gfa_seq_fa_len_circular_1515842_1517401. KEGG R03319; MetaNetX MNXR108091.
- Glucose-1-phosphate <=> beta-D-Glucose 6-phosphate in the cytosol. alpha-D-glucose 1,6-phosphomutase (EC 5.4.2.2, 2.7.5.1), encoded by Rectum_out_p_ctg_gfa_seq_fa_len_circular_1515842_1517401.
- Ribose 1-phosphate <=> alpha-D-Ribose 5-phosphate in the cytosol. D-Ribose 1,5-phosphomutase (EC 5.4.2.2, 2.7.5.1), encoded by Rectum_out_p_ctg_gfa_seq_fa_len_circular_1515842_1517401.